# Cardiolipin Biosynthesis CL(a-15:0/22:0/24:0/i-24:0) (SMP0339728)

Organism: Mus musculus
Category: Metabolite Pathway / Metabolic

## Description
Cardiolipin (CL) is an important component of the inner mitochondrial membrane where it constitutes about 20% of the total lipid composition. It is essential for the optimal function of numerous enzymes that are involved in mitochondrial energy metabolism (Wikipedia). Cardiolipin biosynthesis occurs mainly in the mitochondria, but there also exists an alternative synthesis route for CDP-diacylglycerol that takes place in the endoplasmic reticulum. This second route may supplement this pathway. All membrane-localized enzymes are coloured dark green in the image. First, dihydroxyacetone phosphate (or glycerone phosphate) from glycolysis is used by the cytosolic enzyme glycerol-3-phosphate dehydrogenase [NAD(+)] to synthesize sn-glycerol 3-phosphate. Second, the mitochondrial outer membrane enzyme glycerol-3-phosphate acyltransferase esterifies an acyl-group to the sn-1 position of sn-glycerol 3-phosphate to form 1-acyl-sn-glycerol 3-phosphate (lysophosphatidic acid or LPA). Third, the enzyme 1-acyl-sn-glycerol-3-phosphate acyltransferase converts LPA into phosphatidic acid (PA or 1,2-diacyl-sn-glycerol 3-phosphate) by esterifying an acyl-group to the sn-2 position of the glycerol backbone. PA is then transferred to the inner mitochondrial membrane to continue cardiolipin synthesis. Fourth, magnesium-dependent phosphatidate cytidylyltransferase catalyzes the conversion of PA into CDP-diacylglycerol. Fifth, CDP-diacylglycerol--glycerol-3-phosphate 3-phosphatidyltransferase synthesizes phosphatidylglycerophosphate (PGP). Sixth, phosphatidylglycerophosphatase and protein-tyrosine phosphatase dephosphorylates PGP to form phosphatidylglycerol (PG). Last, cardiolipin synthase catalyzes the synthesis of cardiolipin by transferring a phosphatidyl group from a second CDP-diacylglycerol to PG. It requires a divalent metal cation cofactor.

## Proteins
Glycerol-3-phosphate dehydrogenase [NAD(+)], cytoplasmic (Gpd1, P13707); Glycerol-3-phosphate dehydrogenase [NAD(+)], cytoplasmic (Gpd1, Q5DTS5); 1-Acyl-sn-glycerol-3-phosphate acyltransferase epsilon (Agpat5, Q9D1E8); 1-acyl-sn-glycerol-3-phosphate acyltransferase epsilon (Agpat5, Q8CGN6); Phosphatidate cytidylyltransferase 2 (Cds2, Q99L43); Phosphatidate cytidylyltransferase 2 (Cds2, Q6NSU1); CDP-diacylglycerol--glycerol-3-phosphate 3-phosphatidyltransferase, mitochondrial (Pgs1, Q8BHF7); CDP-diacylglycerol--glycerol-3-phosphate 3-phosphatidyltransferase, mitochondrial (Pgs1, Q8R4R7); Phosphatidylglycerophosphatase and protein-tyrosine phosphatase 1 (Ptpmt1, Q66GT5); Phosphatidylglycerophosphatase and protein-tyrosine phosphatase 1 (Ptpmt1, Q9D622); Glycerol-3-phosphate acyltransferase; Cardiolipin synthase

## Genes in the diagram
Gpam, Crls1

## Metabolites
Anteisopentadecanoyl-CoA; Coenzyme A; Cytidine monophosphate; Cytidine triphosphate; Dihydroxyacetone phosphate; Docosanoyl-CoA; Glycerol 3-phosphate; Hydrogen Ion; NAD; NADH; PG(16:0/16:0); Phosphate; Pyrophosphate; Water

## Reactions among these elements
1. Dihydroxyacetone phosphate + NADH => Glycerol 3-phosphate + NAD; enzyme: Glycerol-3-phosphate dehydrogenase [NAD(+)], cytoplasmic (Gpd1)

## References
PMID 3027100, PMID 3755721, PMID 3015943, PMID 1721057, PMID 16682971, PMID 16141072